De Novo Triacylglycerol Biosynthesis TG(24:0/22:5(7Z,10Z,13Z,16Z,19Z)/20:3(5Z,8Z,11Z)) (SMP0020603, PW021478)

Organism: Homo sapiens
Category: Metabolic

Description:
A triglyceride (TG, triacylglycerol, TAG, or triacylglyceride) is an ester derived from glycerol and three fatty acids. Triglycerides are the main constituents of body fat in humans and other animals, as well as vegetable fat. They are also present in the blood to enable the bidirectional transference of adipose fat and blood glucose from the liver, and are a major component of human skin oils. (Wikipedia) De novo biosynthesis of triglycerides is also known as the phosphatidic acid pathway, and it is mainly associated with the liver and adipose tissue. All membrane-localized enzymes are coloured dark green in the image. First, dihydroxyacetone phosphate (or glycerone phosphate) from glycolysis is used by the cytosolic enzyme glycerol-3-phosphate dehydrogenase [NAD(+)] to synthesize sn-glycerol 3-phosphate. Second, the mitochondrial outer membrane enzyme glycerol-3-phosphate acyltransferase esterifies an acyl-group to the sn-1 position of sn-glycerol 3-phosphate to form 1-acyl-sn-glycerol 3-phosphate (lysophosphatidic acid or LPA). The next three steps are localized to the endoplasmic reticulum membrane. The enzyme 1-acyl-sn-glycerol-3-phosphate acyltransferase converts LPA into phosphatidic acid (1,2-diacyl-sn-glycerol 3-phosphate) by esterifying an acyl-group to the sn-2 position of the glycerol backbone. Next, magnesium-dependent phosphatidate phosphatase catalyzes the conversion of phosphatidic acid into diacylglycerol. Last, the enzyme diacylglycerol O-acyltransferase synthesizes triacylglycerol from diacylglycerol and a fatty acyl-CoA.

Steps:
1. NADH + Dihydroxyacetone phosphate + Hydrogen Ion => NAD + Glycerol 3-phosphate; enzyme: Glycerol-3-phosphate dehydrogenase [NAD(+)], cytoplasmic (GPD1)
2. Tetracosanoyl-CoA + Glycerol 3-phosphate => Coenzyme A + LPA(24:0/0:0); enzyme: Glycerol-3-phosphate acyltransferase 1, mitochondrial (GPAM)
3. Clupanodonoyl-CoA + LPA(24:0/0:0) => Coenzyme A + PA(24:0/22:5(7Z,10Z,13Z,16Z,19Z)); enzyme: 1-acyl-sn-glycerol-3-phosphate acyltransferase alpha (AGPAT1)
4. Water + PA(24:0/22:5(7Z,10Z,13Z,16Z,19Z)) => Phosphate + DG(24:0/22:5(7Z,10Z,13Z,16Z,19Z)/0:0); enzyme: Phosphatidate phosphatase LPIN1 (LPIN1)
5. Meadoyl-CoA + DG(24:0/22:5(7Z,10Z,13Z,16Z,19Z)/0:0) => Coenzyme A + TG(24:0/22:5(7Z,10Z,13Z,16Z,19Z)/20:3(5Z,8Z,11Z)); enzyme: Diacylglycerol O-acyltransferase 1 (DGAT1)

Linked pathways:
Glycolysis via Dihydroxyacetone phosphate

Proteins:
Glycerol-3-phosphate acyltransferase 1, mitochondrial (GPAM, Q9HCL2); Glycerol-3-phosphate dehydrogenase [NAD(+)], cytoplasmic (GPD1, P21695); 1-acyl-sn-glycerol-3-phosphate acyltransferase alpha (AGPAT1, Q99943); Diacylglycerol O-acyltransferase 1 (DGAT1, O75907); Phosphatidate phosphatase LPIN1 (LPIN1, Q14693)

Metabolites:
Clupanodonoyl-CoA; Coenzyme A; DG(24:0/22:5(7Z,10Z,13Z,16Z,19Z)/0:0); Dihydroxyacetone phosphate; Glycerol 3-phosphate; Hydrogen Ion; LPA(24:0/0:0); Meadoyl-CoA; NAD; NADH; PA(24:0/22:5(7Z,10Z,13Z,16Z,19Z)); Phosphate; TG(24:0/22:5(7Z,10Z,13Z,16Z,19Z)/20:3(5Z,8Z,11Z)); Tetracosanoyl-CoA; Water

References:
PMID 18238778, PMID 21873652, PMID 16214399, PMID 8944226, PMID 24549054, PMID 7772607, PMID 14702039, PMID 17974005